One subsystem of Automatically generated from KEGG database (eljungqvist/eciGEL), a genome-scale metabolic model of an organism or community that the file does not name: 13 reactions and 12 genes.

1. methanol:NAD+ oxidoreductase, EC 1.1.1.244
   NAD+ + Methanol ⇌ NADH + Formaldehyde + H+  (cytosol)
   Genes: IB49_13915
   Note: Included by getKEGGModelForOrganism (using HMMs)

2. Coenzyme B:coenzyme M:methanophenazine oxidoreductase, EC 1.8.98.1
   Coenzyme M 7-mercaptoheptanoylthreonine-phosphate heterodisulfide + Dihydromethanophenazine → Coenzyme M + Coenzyme B + Methanophenazine  (cytosol)
   Genes: IB49_09540
   Note: Included by getKEGGModelForOrganism (using HMMs)

3. D-arabino-hex-3-ulose-6-phosphate isomerase, EC 5.3.1.27
   D-arabino-Hex-3-ulose 6-phosphate ⇌ D-Fructose 6-phosphate  (cytosol)
   Genes: IB49_02240 or IB49_02235 or IB49_01650
   Note: Included by getKEGGModelForOrganism (using HMMs)

4. ATP:D-fructose-6-phosphate 1-phosphotransferase, EC 2.7.1.11
   ATP + D-Fructose 6-phosphate → ADP + H+ + D-Fructose 1,6-bisphosphate  (cytosol)
   Genes: IB49_05585
   Note: Included by getKEGGModelForOrganism (using HMMs)

5. (R)-2-phospho-3-sulfolactate phosphohydrolase, EC 3.1.3.71
   H2O + (2R)-O-Phospho-3-sulfolactate → Orthophosphate + (2R)-3-Sulfolactate  (cytosol)
   Genes: IB49_15440
   Note: Included by getKEGGModelForOrganism (using HMMs)

6. (-)-threo-iso(homo)2-citrate:NAD+ oxidoreductase (decarboxylating), EC 1.1.1.-
   NAD+ + (-)-threo-Iso(homo)2-citrate → NADH + CO2 + 2-Oxopimelate  (cytosol)
   Genes: IB49_05165
   Note: Included by getKEGGModelForOrganism (using HMMs)

7. acetyl-CoA:2-oxopimelate C-acetyltransferase (thioester-hydrolysing, carboxymethyl forming), EC 2.3.3.-
   H2O + Acetyl-CoA + 2-Oxopimelate → CoA + H+ + (R)-(Homo)3-citrate  (cytosol)
   Genes: IB49_05170
   Note: Included by getKEGGModelForOrganism (using HMMs)

8. (-)-threo-iso(homo)3-citrate:NAD+ oxidoreductase (decarboxylating), EC 1.1.1.-
   NAD+ + (-)-threo-Iso(homo)3-citrate → NADH + CO2 + 2-Oxosuberate  (cytosol)
   Genes: IB49_05165
   Note: Included by getKEGGModelForOrganism (using HMMs)

9. acetyl-CoA:2-oxoadipate C-acetyltransferase (thioester-hydrolysing, carboxymethyl forming), EC 2.3.3.-
   H2O + Acetyl-CoA + 2-Oxoadipate → CoA + H+ + (R)-(Homo)2-citrate  (cytosol)
   Genes: IB49_05170
   Note: Included by getKEGGModelForOrganism (using HMMs)

10. 5,10-methylenetetrahydromethanopterin:glycine hydroxymethyltransferase, EC 2.1.2.1
   L-Serine + 5,6,7,8-Tetrahydromethanopterin ⇌ H2O + Glycine + 5,10-Methylenetetrahydromethanopterin  (cytosol)
   Genes: IB49_09390
   Note: Included by getKEGGModelForOrganism (using HMMs)

11. formate:coenzyme-F420 oxidoreductase, EC 1.17.98.3
   Formate + Coenzyme F420 → CO2 + Reduced coenzyme F420  (cytosol)
   Genes: IB49_12905
   Note: Included by getKEGGModelForOrganism (using HMMs)

12. L-alanine:(5-formylfuran-3-yl)methyl-phosphate aminotransferase, EC 2.6.1.108
   L-Alanine + (5-Formylfuran-3-yl)methyl phosphate ⇌ Pyruvate + [5-(Aminomethyl)furan-3-yl]methyl phosphate  (cytosol)
   Genes: IB49_06635
   Note: Included by getKEGGModelForOrganism (using HMMs)

13. coenzyme B,coenzyme M,ferredoxin:formate oxidoreductase, EC 1.8.98.6
   2 Formate + 2 Oxidized ferredoxin + Coenzyme M 7-mercaptoheptanoylthreonine-phosphate heterodisulfide → 2 CO2 + 2 Reduced ferredoxin + Coenzyme M + Coenzyme B  (cytosol)
   Genes: IB49_12905
   Note: Included by getKEGGModelForOrganism (using HMMs)

Subsystem: Methane metabolism